type I lipoteichoic acid biosynthesis (S. aureus) in Holdemania filiformis DSM 12042
Subsystem of Generated by homology with MetaCyc database (JunGeng/Microbiota-D3), a genome-scale metabolic model of Holdemania filiformis DSM 12042. It holds 3 reactions and 3 genes.

1. phosphatidate cytidylyltransferase;CTP:phosphatidate cytidyltransferase;CDP-diacylglycerol synthase (CDPDIGLYSYN-RXN), EC 2.7.7.41
   CTP + 1-acyl-2-hexadecenoyl-sn-glycero-3-phosphate + H+ -> CDP-DAG + diphosphate  (system)
   Genes: WP_006060157.1

2. CDP-diacylglycerol glycerol-3-phosphate 3-phosphatidyltransferase;phosphatidylglycerophosphate synthase;CDP-diacylglycerol--glycerol-3-phosphate 3-phosphatidyltransferase;phosphatidylglycerolphosphate synthase (PHOSPHAGLYPSYN-RXN), EC 2.7.8.5
   CDP-DAG + sn-glycerol 3-phosphate -> CMP + 1-(3-sn-phosphatidyl)-sn-glycerol 3-phosphate + H+  (system)
   Genes: WP_039865162.1

3. undecaprenyl phosphate-N-acetyl-alpha-D-glucosamine transferase (RXN-18036)
   di-trans,octa-cis-undecaprenyl phosphate + UDP-N-acetyl-alpha-D-glucosamine -> N-acetyl-alpha-D-glucosaminyl-phospho-ditrans,octacis-undecaprenol + UDP  (system)
   Genes: WP_006059961.1